One subsystem of EMBL GEMs Streptococcus cristatus AS 1 3089, a genome-scale metabolic model of Streptococcus cristatus AS 1 3089: 3 reactions and 2 genes.
The model file names no subsystems; reactions are grouped by the subsystem or pathway that their identifiers have in BiGG, VMH, KEGG or MetaCyc, so a group may be only a fragment of its pathway.

reaction | equation | compartment | EC | gene rule | PMID
Butyrate kinase | ATP + Butyrate (n-C4:0) -> ADP + Butanoyl phosphate | cytosol | 2.7.2.7 | - | -
Phosphate butyryltransferase | Butanoyl-CoA + Phosphate <-> CoA + Butanoyl phosphate | cytosol | 2.3.1.19 | WP_015605000.1 | -
HCO3 equilibration reaction | CO2 + H2O <-> H+ + Bicarbonate | cytosol | 4.2.1.1 | WP_005591608.1 (can also be spontaneous) | -

Subsystem: Butanoate metabolism